One subsystem of 1633135.0 (lanl/friendlyNets), a genome-scale metabolic model of Desulfosporosinus cupriresistens: 9 reactions and 11 genes.
The model file names no subsystems; reactions are grouped by the subsystem or pathway that their identifiers have in BiGG, VMH, KEGG or MetaCyc, so a group may be only a fragment of its pathway.

reaction | equation | compartment | EC | gene rule | PMID
ATP:4-amino-5-hydroxymethyl-2-methylpyrimidine 5-phosphotransferase | Toxopyrimidine + ATP → 4-Amino-5-phosphomethyl-2-methylpyrimidine + ADP + H+ | cytosol | 2.7.1.49 | WP_068964413.1 | -
ATP:4-amino-2-methyl-5-phosphomethylpyrimidine phosphotransferase | ATP + H+ + 4-Amino-5-phosphomethyl-2-methylpyrimidine → ADP + 4-Amino-2-methyl-5-diphosphomethylpyrimidine | cytosol | 2.7.4.7 | WP_068964413.1 | -
2-methyl-4-amino-5-hydroxymethylpyrimidine-diphosphate:4-methyl-5-(2-phosphoethyl)-thiazole 2-methyl-4-aminopyridine-5-methenyltransferase | 4-Methyl-5--2-phosphoethyl-thiazole + 4-Amino-2-methyl-5-diphosphomethylpyrimidine → Thiamine phosphate + PPi | cytosol | 2.5.1.3 | WP_068964416.1 or WP_242877602.1 | -
ATP:thiamin-phosphate phosphotransferase | ATP + H+ + Thiamine phosphate → ADP + TPP | cytosol | 2.7.4.16 | WP_068962456.1 | -
thiamine-phosphate diphosphorylase | 2-(2-Carboxy-4-methylthiazol-5-yl)ethyl phosphate + 2 H+ + 4-Amino-2-methyl-5-diphosphomethylpyrimidine → CO2 + PPi + Thiamine phosphate | cytosol | 2.5.1.3 | WP_068964416.1 or WP_242877602.1 | -
thiC (gene name) | S-Adenosyl-L-methionine + AIR ⇌ CO + Formate + L-Methionine + H+ + 4-Amino-5-phosphomethyl-2-methylpyrimidine + 5'-Deoxyadenosine | cytosol | 4.1.99.17 | WP_176716254.1 or WP_242877600.1 or WP_242877404.1 or WP_068962966.1 | -
ATP:thiamine diphosphotransferase | Thiamin + ATP → TPP + AMP + H+ | cytosol | 2.7.6.2 | WP_068964296.1 | -
1-Deoxy-D-xylulose-5-phosphate pyruvate-lyase (carboxylating) | Pyruvate + H+ + Glyceraldehyde3-phosphate → CO2 + 1-deoxy-D-xylulose5-phosphate | cytosol | 2.2.1.7 | WP_068966177.1 | -
ATP:4-methyl-5-(2-hydroxyethyl)-thiazole 2-phosphotransferase | 4-Methyl-5--2-hydroxyethyl-thiazole + ATP → ADP + H+ + 4-Methyl-5--2-phosphoethyl-thiazole | cytosol | 2.7.1.50 | WP_068964415.1 | -

Subsystem: Thiamine metabolism